Reactions with no subsystem in an organism or community that the file does not name (part 233 of 494)
Subsystem of ME_matrix_GlcAer_WT (opencobra/cobratoolbox), a genome-scale metabolic model of an organism or community that the file does not name. It holds 61636 reactions.

- 9200 EF-G.GTP + 828 EF-Tu.GTP.ala1-tRNA + 253 EF-Tu.GTP.ala2-tRNA + 253 EF-Tu.GTP.arg1-tRNA + 253 EF-Tu.GTP.asn1-tRNA + 207 EF-Tu.GTP.asp1-tRNA + 92 EF-Tu.GTP.cysT-tRNA + 69 EF-Tu.GTP.gln1-tRNA + 46 EF-Tu.GTP.gln2-tRNA + 253 EF-Tu.GTP.glu1-tRNA + 782 EF-Tu.GTP.gly1-tRNA + 23 EF-Tu.GTP.glyT-tRNA + 138 EF-Tu.GTP.glyU-tRNA + 138 EF-Tu.GTP.hisR-tRNA + 598 EF-Tu.GTP.ile1-tRNA + 46 EF-Tu.GTP.ile2-tRNA + 713 EF-Tu.GTP.leu1-tRNA + 506 EF-Tu.GTP.leu2-tRNA + 161 EF-Tu.GTP.leuU-tRNA + 46 EF-Tu.GTP.leuW-tRNA + 69 EF-Tu.GTP.leuZ-tRNA + 276 EF-Tu.GTP.lys1-tRNA + 437 EF-Tu.GTP.met1-tRNA + 552 EF-Tu.GTP.phe1-tRNA + 299 EF-Tu.GTP.pro1-tRNA + 23 EF-Tu.GTP.pro2-tRNA + 23 EF-Tu.GTP.proM-tRNA + 138 EF-Tu.GTP.ser1-tRNA + 23 EF-Tu.GTP.ser2-tRNA + 92 EF-Tu.GTP.ser3-tRNA + 23 EF-Tu.GTP.serT-tRNA + 138 EF-Tu.GTP.serV-tRNA + 184 EF-Tu.GTP.thr1-tRNA + 115 EF-Tu.GTP.thr2-tRNA + 253 EF-Tu.GTP.thr3-tRNA + 92 EF-Tu.GTP.trpT-tRNA + 161 EF-Tu.GTP.tyr1-tRNA + 529 EF-Tu.GTP.val1-tRNA + 184 EF-Tu.GTP.val2-tRNA + 184 EF-Tu.GTP.val3-tRNA + 46000 mg2 + rib_ini_b3653_23 -> rib_70_elo1_b3653_23_cplx. tl_elo_b3653_23_rib1, no gene assigned.
- 9177 H2O + rib_70_elo1_b3653_23_cplx -> 9177 EF-G.GDP + 9177 EF-Tu.GDP + 828 ala1_tRNA + 253 ala2_tRNA + 253 arg1_tRNA + 253 asn1_tRNA + 207 asp1_tRNA + 92 cysT_tRNA + 23 fmet_tRNA + 69 gln1_tRNA + 46 gln2_tRNA + 253 glu1_tRNA + 759 gly1_tRNA + 23 glyT_tRNA + 138 glyU_tRNA + 18354 H+ + 138 hisR_tRNA + 598 ile1_tRNA + 46 ile2_tRNA + 713 leu1_tRNA + 506 leu2_tRNA + 161 leuU_tRNA + 46 leuW_tRNA + 69 leuZ_tRNA + 276 lys1_tRNA + 437 met1_tRNA + 46000 mg2 + 552 phe1_tRNA + 18354 Phosphate + 299 pro1_tRNA + 23 pro2_tRNA + 23 proM_tRNA + rib_70_elo2_b3653_23_cplx + 138 ser1_tRNA + 23 ser2_tRNA + 92 ser3_tRNA + 23 serT_tRNA + 138 serV_tRNA + 184 thr1_tRNA + 115 thr2_tRNA + 253 thr3_tRNA + 92 trpT_tRNA + 161 tyr1_tRNA + 529 val1_tRNA + 184 val2_tRNA + 184 val3_tRNA. tl_elo_b3653_23_rib2, no gene assigned.
- 6006 EF-G.GTP + 403 EF-Tu.GTP.ala1-tRNA + 195 EF-Tu.GTP.ala2-tRNA + 169 EF-Tu.GTP.arg1-tRNA + 13 EF-Tu.GTP.argX-tRNA + 221 EF-Tu.GTP.asn1-tRNA + 78 EF-Tu.GTP.asp1-tRNA + 52 EF-Tu.GTP.cysT-tRNA + 143 EF-Tu.GTP.gln1-tRNA + 130 EF-Tu.GTP.gln2-tRNA + 195 EF-Tu.GTP.glu1-tRNA + 481 EF-Tu.GTP.gly1-tRNA + 26 EF-Tu.GTP.glyT-tRNA + 52 EF-Tu.GTP.glyU-tRNA + 52 EF-Tu.GTP.hisR-tRNA + 494 EF-Tu.GTP.ile1-tRNA + 585 EF-Tu.GTP.leu1-tRNA + 91 EF-Tu.GTP.leu2-tRNA + 104 EF-Tu.GTP.leuU-tRNA + 26 EF-Tu.GTP.leuW-tRNA + 78 EF-Tu.GTP.leuZ-tRNA + 91 EF-Tu.GTP.lys1-tRNA + 247 EF-Tu.GTP.met1-tRNA + 247 EF-Tu.GTP.phe1-tRNA + 208 EF-Tu.GTP.pro1-tRNA + 65 EF-Tu.GTP.pro2-tRNA + 91 EF-Tu.GTP.proM-tRNA + 143 EF-Tu.GTP.ser1-tRNA + 78 EF-Tu.GTP.ser2-tRNA + 91 EF-Tu.GTP.ser3-tRNA + 26 EF-Tu.GTP.serT-tRNA + 117 EF-Tu.GTP.serV-tRNA + 156 EF-Tu.GTP.thr1-tRNA + 52 EF-Tu.GTP.thr2-tRNA + 117 EF-Tu.GTP.thr3-tRNA + 52 EF-Tu.GTP.trpT-tRNA + 104 EF-Tu.GTP.tyr1-tRNA + 260 EF-Tu.GTP.val1-tRNA + 65 EF-Tu.GTP.val2-tRNA + 208 EF-Tu.GTP.val3-tRNA + 30030 mg2 + rib_ini_b3654_13 -> rib_70_elo1_b3654_13_cplx. tl_elo_b3654_13_rib1, no gene assigned.
- 5993 H2O + rib_70_elo1_b3654_13_cplx -> 5993 EF-G.GDP + 5993 EF-Tu.GDP + 403 ala1_tRNA + 195 ala2_tRNA + 169 arg1_tRNA + 13 argX_tRNA + 221 asn1_tRNA + 78 asp1_tRNA + 52 cysT_tRNA + 13 fmet_tRNA + 130 gln1_tRNA + 130 gln2_tRNA + 195 glu1_tRNA + 481 gly1_tRNA + 26 glyT_tRNA + 52 glyU_tRNA + 11986 H+ + 52 hisR_tRNA + 494 ile1_tRNA + 585 leu1_tRNA + 91 leu2_tRNA + 104 leuU_tRNA + 26 leuW_tRNA + 78 leuZ_tRNA + 91 lys1_tRNA + 247 met1_tRNA + 30030 mg2 + 247 phe1_tRNA + 11986 Phosphate + 208 pro1_tRNA + 65 pro2_tRNA + 91 proM_tRNA + rib_70_elo2_b3654_13_cplx + 143 ser1_tRNA + 78 ser2_tRNA + 91 ser3_tRNA + 26 serT_tRNA + 117 serV_tRNA + 156 thr1_tRNA + 52 thr2_tRNA + 117 thr3_tRNA + 52 trpT_tRNA + 104 tyr1_tRNA + 260 val1_tRNA + 65 val2_tRNA + 208 val3_tRNA. tl_elo_b3654_13_rib2, no gene assigned.
- 462 EF-G.GTP + 31 EF-Tu.GTP.ala1-tRNA + 15 EF-Tu.GTP.ala2-tRNA + 13 EF-Tu.GTP.arg1-tRNA + EF-Tu.GTP.argX-tRNA + 17 EF-Tu.GTP.asn1-tRNA + 6 EF-Tu.GTP.asp1-tRNA + 4 EF-Tu.GTP.cysT-tRNA + 11 EF-Tu.GTP.gln1-tRNA + 10 EF-Tu.GTP.gln2-tRNA + 15 EF-Tu.GTP.glu1-tRNA + 37 EF-Tu.GTP.gly1-tRNA + 2 EF-Tu.GTP.glyT-tRNA + 4 EF-Tu.GTP.glyU-tRNA + 4 EF-Tu.GTP.hisR-tRNA + 38 EF-Tu.GTP.ile1-tRNA + 45 EF-Tu.GTP.leu1-tRNA + 7 EF-Tu.GTP.leu2-tRNA + 8 EF-Tu.GTP.leuU-tRNA + 2 EF-Tu.GTP.leuW-tRNA + 6 EF-Tu.GTP.leuZ-tRNA + 7 EF-Tu.GTP.lys1-tRNA + 19 EF-Tu.GTP.met1-tRNA + 19 EF-Tu.GTP.phe1-tRNA + 16 EF-Tu.GTP.pro1-tRNA + 5 EF-Tu.GTP.pro2-tRNA + 7 EF-Tu.GTP.proM-tRNA + 11 EF-Tu.GTP.ser1-tRNA + 6 EF-Tu.GTP.ser2-tRNA + 7 EF-Tu.GTP.ser3-tRNA + 2 EF-Tu.GTP.serT-tRNA + 9 EF-Tu.GTP.serV-tRNA + 12 EF-Tu.GTP.thr1-tRNA + 4 EF-Tu.GTP.thr2-tRNA + 9 EF-Tu.GTP.thr3-tRNA + 4 EF-Tu.GTP.trpT-tRNA + 8 EF-Tu.GTP.tyr1-tRNA + 20 EF-Tu.GTP.val1-tRNA + 5 EF-Tu.GTP.val2-tRNA + 16 EF-Tu.GTP.val3-tRNA + 2310 mg2 + rib_ini_b3654_1 -> rib_70_elo1_b3654_1_cplx. tl_elo_b3654_1_rib1, no gene assigned.
- 461 H2O + rib_70_elo1_b3654_1_cplx -> 461 EF-G.GDP + 461 EF-Tu.GDP + 31 ala1_tRNA + 15 ala2_tRNA + 13 arg1_tRNA + argX_tRNA + 17 asn1_tRNA + 6 asp1_tRNA + 4 cysT_tRNA + fmet_tRNA + 10 gln1_tRNA + 10 gln2_tRNA + 15 glu1_tRNA + 37 gly1_tRNA + 2 glyT_tRNA + 4 glyU_tRNA + 922 H+ + 4 hisR_tRNA + 38 ile1_tRNA + 45 leu1_tRNA + 7 leu2_tRNA + 8 leuU_tRNA + 2 leuW_tRNA + 6 leuZ_tRNA + 7 lys1_tRNA + 19 met1_tRNA + 2310 mg2 + 19 phe1_tRNA + 922 Phosphate + 16 pro1_tRNA + 5 pro2_tRNA + 7 proM_tRNA + rib_70_elo2_b3654_1_cplx + 11 ser1_tRNA + 6 ser2_tRNA + 7 ser3_tRNA + 2 serT_tRNA + 9 serV_tRNA + 12 thr1_tRNA + 4 thr2_tRNA + 9 thr3_tRNA + 4 trpT_tRNA + 8 tyr1_tRNA + 20 val1_tRNA + 5 val2_tRNA + 16 val3_tRNA. tl_elo_b3654_1_rib2, no gene assigned.
- 12474 EF-G.GTP + 837 EF-Tu.GTP.ala1-tRNA + 405 EF-Tu.GTP.ala2-tRNA + 351 EF-Tu.GTP.arg1-tRNA + 27 EF-Tu.GTP.argX-tRNA + 459 EF-Tu.GTP.asn1-tRNA + 162 EF-Tu.GTP.asp1-tRNA + 108 EF-Tu.GTP.cysT-tRNA + 297 EF-Tu.GTP.gln1-tRNA + 270 EF-Tu.GTP.gln2-tRNA + 405 EF-Tu.GTP.glu1-tRNA + 999 EF-Tu.GTP.gly1-tRNA + 54 EF-Tu.GTP.glyT-tRNA + 108 EF-Tu.GTP.glyU-tRNA + 108 EF-Tu.GTP.hisR-tRNA + 1026 EF-Tu.GTP.ile1-tRNA + 1215 EF-Tu.GTP.leu1-tRNA + 189 EF-Tu.GTP.leu2-tRNA + 216 EF-Tu.GTP.leuU-tRNA + 54 EF-Tu.GTP.leuW-tRNA + 162 EF-Tu.GTP.leuZ-tRNA + 189 EF-Tu.GTP.lys1-tRNA + 513 EF-Tu.GTP.met1-tRNA + 513 EF-Tu.GTP.phe1-tRNA + 432 EF-Tu.GTP.pro1-tRNA + 135 EF-Tu.GTP.pro2-tRNA + 189 EF-Tu.GTP.proM-tRNA + 297 EF-Tu.GTP.ser1-tRNA + 162 EF-Tu.GTP.ser2-tRNA + 189 EF-Tu.GTP.ser3-tRNA + 54 EF-Tu.GTP.serT-tRNA + 243 EF-Tu.GTP.serV-tRNA + 324 EF-Tu.GTP.thr1-tRNA + 108 EF-Tu.GTP.thr2-tRNA + 243 EF-Tu.GTP.thr3-tRNA + 108 EF-Tu.GTP.trpT-tRNA + 216 EF-Tu.GTP.tyr1-tRNA + 540 EF-Tu.GTP.val1-tRNA + 135 EF-Tu.GTP.val2-tRNA + 432 EF-Tu.GTP.val3-tRNA + 62370 mg2 + rib_ini_b3654_27 -> rib_70_elo1_b3654_27_cplx. tl_elo_b3654_27_rib1, no gene assigned.
- 12447 H2O + rib_70_elo1_b3654_27_cplx -> 12447 EF-G.GDP + 12447 EF-Tu.GDP + 837 ala1_tRNA + 405 ala2_tRNA + 351 arg1_tRNA + 27 argX_tRNA + 459 asn1_tRNA + 162 asp1_tRNA + 108 cysT_tRNA + 27 fmet_tRNA + 270 gln1_tRNA + 270 gln2_tRNA + 405 glu1_tRNA + 999 gly1_tRNA + 54 glyT_tRNA + 108 glyU_tRNA + 24894 H+ + 108 hisR_tRNA + 1026 ile1_tRNA + 1215 leu1_tRNA + 189 leu2_tRNA + 216 leuU_tRNA + 54 leuW_tRNA + 162 leuZ_tRNA + 189 lys1_tRNA + 513 met1_tRNA + 62370 mg2 + 513 phe1_tRNA + 24894 Phosphate + 432 pro1_tRNA + 135 pro2_tRNA + 189 proM_tRNA + rib_70_elo2_b3654_27_cplx + 297 ser1_tRNA + 162 ser2_tRNA + 189 ser3_tRNA + 54 serT_tRNA + 243 serV_tRNA + 324 thr1_tRNA + 108 thr2_tRNA + 243 thr3_tRNA + 108 trpT_tRNA + 216 tyr1_tRNA + 540 val1_tRNA + 135 val2_tRNA + 432 val3_tRNA. tl_elo_b3654_27_rib2, no gene assigned.
- 9979 EF-G.GTP + 646 EF-Tu.GTP.ala1-tRNA + 459 EF-Tu.GTP.ala2-tRNA + 374 EF-Tu.GTP.arg1-tRNA + 17 EF-Tu.GTP.argU-tRNA + 17 EF-Tu.GTP.argW-tRNA + 102 EF-Tu.GTP.argX-tRNA + 425 EF-Tu.GTP.asn1-tRNA + 527 EF-Tu.GTP.asp1-tRNA + 187 EF-Tu.GTP.cysT-tRNA + 340 EF-Tu.GTP.gln1-tRNA + 170 EF-Tu.GTP.gln2-tRNA + 629 EF-Tu.GTP.glu1-tRNA + 578 EF-Tu.GTP.gly1-tRNA + 119 EF-Tu.GTP.glyT-tRNA + 119 EF-Tu.GTP.glyU-tRNA + 374 EF-Tu.GTP.hisR-tRNA + 646 EF-Tu.GTP.ile1-tRNA + 493 EF-Tu.GTP.leu1-tRNA + 153 EF-Tu.GTP.leu2-tRNA + 221 EF-Tu.GTP.leuU-tRNA + 51 EF-Tu.GTP.leuW-tRNA + 136 EF-Tu.GTP.leuZ-tRNA + 204 EF-Tu.GTP.lys1-tRNA + 204 EF-Tu.GTP.met1-tRNA + 323 EF-Tu.GTP.phe1-tRNA + 255 EF-Tu.GTP.pro1-tRNA + 34 EF-Tu.GTP.pro2-tRNA + 102 EF-Tu.GTP.proL-tRNA + 85 EF-Tu.GTP.proM-tRNA + 136 EF-Tu.GTP.ser1-tRNA + 68 EF-Tu.GTP.ser2-tRNA + 68 EF-Tu.GTP.ser3-tRNA + 323 EF-Tu.GTP.serV-tRNA + 170 EF-Tu.GTP.thr1-tRNA + 68 EF-Tu.GTP.thr2-tRNA + 204 EF-Tu.GTP.thr3-tRNA + 68 EF-Tu.GTP.trpT-tRNA + 221 EF-Tu.GTP.tyr1-tRNA + 323 EF-Tu.GTP.val1-tRNA + 221 EF-Tu.GTP.val2-tRNA + 119 EF-Tu.GTP.val3-tRNA + 49895 mg2 + rib_ini_b3665_17 -> rib_70_elo1_b3665_17_cplx. tl_elo_b3665_17_rib1, no gene assigned.
- 9962 H2O + rib_70_elo1_b3665_17_cplx -> 9962 EF-G.GDP + 9962 EF-Tu.GDP + 646 ala1_tRNA + 459 ala2_tRNA + 374 arg1_tRNA + 17 argU_tRNA + 17 argW_tRNA + 102 argX_tRNA + 425 asn1_tRNA + 527 asp1_tRNA + 187 cysT_tRNA + 17 fmet_tRNA + 340 gln1_tRNA + 170 gln2_tRNA + 612 glu1_tRNA + 578 gly1_tRNA + 119 glyT_tRNA + 119 glyU_tRNA + 19924 H+ + 374 hisR_tRNA + 646 ile1_tRNA + 493 leu1_tRNA + 153 leu2_tRNA + 221 leuU_tRNA + 51 leuW_tRNA + 136 leuZ_tRNA + 204 lys1_tRNA + 204 met1_tRNA + 49895 mg2 + 323 phe1_tRNA + 19924 Phosphate + 255 pro1_tRNA + 34 pro2_tRNA + 102 proL_tRNA + 85 proM_tRNA + rib_70_elo2_b3665_17_cplx + 136 ser1_tRNA + 68 ser2_tRNA + 68 ser3_tRNA + 323 serV_tRNA + 170 thr1_tRNA + 68 thr2_tRNA + 204 thr3_tRNA + 68 trpT_tRNA + 221 tyr1_tRNA + 323 val1_tRNA + 221 val2_tRNA + 119 val3_tRNA. tl_elo_b3665_17_rib2, no gene assigned.
- 587 EF-G.GTP + 38 EF-Tu.GTP.ala1-tRNA + 27 EF-Tu.GTP.ala2-tRNA + 22 EF-Tu.GTP.arg1-tRNA + EF-Tu.GTP.argU-tRNA + EF-Tu.GTP.argW-tRNA + 6 EF-Tu.GTP.argX-tRNA + 25 EF-Tu.GTP.asn1-tRNA + 31 EF-Tu.GTP.asp1-tRNA + 11 EF-Tu.GTP.cysT-tRNA + 20 EF-Tu.GTP.gln1-tRNA + 10 EF-Tu.GTP.gln2-tRNA + 37 EF-Tu.GTP.glu1-tRNA + 34 EF-Tu.GTP.gly1-tRNA + 7 EF-Tu.GTP.glyT-tRNA + 7 EF-Tu.GTP.glyU-tRNA + 22 EF-Tu.GTP.hisR-tRNA + 38 EF-Tu.GTP.ile1-tRNA + 29 EF-Tu.GTP.leu1-tRNA + 9 EF-Tu.GTP.leu2-tRNA + 13 EF-Tu.GTP.leuU-tRNA + 3 EF-Tu.GTP.leuW-tRNA + 8 EF-Tu.GTP.leuZ-tRNA + 12 EF-Tu.GTP.lys1-tRNA + 12 EF-Tu.GTP.met1-tRNA + 19 EF-Tu.GTP.phe1-tRNA + 15 EF-Tu.GTP.pro1-tRNA + 2 EF-Tu.GTP.pro2-tRNA + 6 EF-Tu.GTP.proL-tRNA + 5 EF-Tu.GTP.proM-tRNA + 8 EF-Tu.GTP.ser1-tRNA + 4 EF-Tu.GTP.ser2-tRNA + 4 EF-Tu.GTP.ser3-tRNA + 19 EF-Tu.GTP.serV-tRNA + 10 EF-Tu.GTP.thr1-tRNA + 4 EF-Tu.GTP.thr2-tRNA + 12 EF-Tu.GTP.thr3-tRNA + 4 EF-Tu.GTP.trpT-tRNA + 13 EF-Tu.GTP.tyr1-tRNA + 19 EF-Tu.GTP.val1-tRNA + 13 EF-Tu.GTP.val2-tRNA + 7 EF-Tu.GTP.val3-tRNA + 2935 mg2 + rib_ini_b3665_1 -> rib_70_elo1_b3665_1_cplx. tl_elo_b3665_1_rib1, no gene assigned.
- 586 H2O + rib_70_elo1_b3665_1_cplx -> 586 EF-G.GDP + 586 EF-Tu.GDP + 38 ala1_tRNA + 27 ala2_tRNA + 22 arg1_tRNA + argU_tRNA + argW_tRNA + 6 argX_tRNA + 25 asn1_tRNA + 31 asp1_tRNA + 11 cysT_tRNA + fmet_tRNA + 20 gln1_tRNA + 10 gln2_tRNA + 36 glu1_tRNA + 34 gly1_tRNA + 7 glyT_tRNA + 7 glyU_tRNA + 1172 H+ + 22 hisR_tRNA + 38 ile1_tRNA + 29 leu1_tRNA + 9 leu2_tRNA + 13 leuU_tRNA + 3 leuW_tRNA + 8 leuZ_tRNA + 12 lys1_tRNA + 12 met1_tRNA + 2935 mg2 + 19 phe1_tRNA + 1172 Phosphate + 15 pro1_tRNA + 2 pro2_tRNA + 6 proL_tRNA + 5 proM_tRNA + rib_70_elo2_b3665_1_cplx + 8 ser1_tRNA + 4 ser2_tRNA + 4 ser3_tRNA + 19 serV_tRNA + 10 thr1_tRNA + 4 thr2_tRNA + 12 thr3_tRNA + 4 trpT_tRNA + 13 tyr1_tRNA + 19 val1_tRNA + 13 val2_tRNA + 7 val3_tRNA. tl_elo_b3665_1_rib2, no gene assigned.
- 19958 EF-G.GTP + 1292 EF-Tu.GTP.ala1-tRNA + 918 EF-Tu.GTP.ala2-tRNA + 748 EF-Tu.GTP.arg1-tRNA + 34 EF-Tu.GTP.argU-tRNA + 34 EF-Tu.GTP.argW-tRNA + 204 EF-Tu.GTP.argX-tRNA + 850 EF-Tu.GTP.asn1-tRNA + 1054 EF-Tu.GTP.asp1-tRNA + 374 EF-Tu.GTP.cysT-tRNA + 680 EF-Tu.GTP.gln1-tRNA + 340 EF-Tu.GTP.gln2-tRNA + 1258 EF-Tu.GTP.glu1-tRNA + 1156 EF-Tu.GTP.gly1-tRNA + 238 EF-Tu.GTP.glyT-tRNA + 238 EF-Tu.GTP.glyU-tRNA + 748 EF-Tu.GTP.hisR-tRNA + 1292 EF-Tu.GTP.ile1-tRNA + 986 EF-Tu.GTP.leu1-tRNA + 306 EF-Tu.GTP.leu2-tRNA + 442 EF-Tu.GTP.leuU-tRNA + 102 EF-Tu.GTP.leuW-tRNA + 272 EF-Tu.GTP.leuZ-tRNA + 408 EF-Tu.GTP.lys1-tRNA + 408 EF-Tu.GTP.met1-tRNA + 646 EF-Tu.GTP.phe1-tRNA + 510 EF-Tu.GTP.pro1-tRNA + 68 EF-Tu.GTP.pro2-tRNA + 204 EF-Tu.GTP.proL-tRNA + 170 EF-Tu.GTP.proM-tRNA + 272 EF-Tu.GTP.ser1-tRNA + 136 EF-Tu.GTP.ser2-tRNA + 136 EF-Tu.GTP.ser3-tRNA + 646 EF-Tu.GTP.serV-tRNA + 340 EF-Tu.GTP.thr1-tRNA + 136 EF-Tu.GTP.thr2-tRNA + 408 EF-Tu.GTP.thr3-tRNA + 136 EF-Tu.GTP.trpT-tRNA + 442 EF-Tu.GTP.tyr1-tRNA + 646 EF-Tu.GTP.val1-tRNA + 442 EF-Tu.GTP.val2-tRNA + 238 EF-Tu.GTP.val3-tRNA + 99790 mg2 + rib_ini_b3665_34 -> rib_70_elo1_b3665_34_cplx. tl_elo_b3665_34_rib1, no gene assigned.
- 19924 H2O + rib_70_elo1_b3665_34_cplx -> 19924 EF-G.GDP + 19924 EF-Tu.GDP + 1292 ala1_tRNA + 918 ala2_tRNA + 748 arg1_tRNA + 34 argU_tRNA + 34 argW_tRNA + 204 argX_tRNA + 850 asn1_tRNA + 1054 asp1_tRNA + 374 cysT_tRNA + 34 fmet_tRNA + 680 gln1_tRNA + 340 gln2_tRNA + 1224 glu1_tRNA + 1156 gly1_tRNA + 238 glyT_tRNA + 238 glyU_tRNA + 39848 H+ + 748 hisR_tRNA + 1292 ile1_tRNA + 986 leu1_tRNA + 306 leu2_tRNA + 442 leuU_tRNA + 102 leuW_tRNA + 272 leuZ_tRNA + 408 lys1_tRNA + 408 met1_tRNA + 99790 mg2 + 646 phe1_tRNA + 39848 Phosphate + 510 pro1_tRNA + 68 pro2_tRNA + 204 proL_tRNA + 170 proM_tRNA + rib_70_elo2_b3665_34_cplx + 272 ser1_tRNA + 136 ser2_tRNA + 136 ser3_tRNA + 646 serV_tRNA + 340 thr1_tRNA + 136 thr2_tRNA + 408 thr3_tRNA + 136 trpT_tRNA + 442 tyr1_tRNA + 646 val1_tRNA + 442 val2_tRNA + 238 val3_tRNA. tl_elo_b3665_34_rib2, no gene assigned.
- 6006 EF-G.GTP + 403 EF-Tu.GTP.ala1-tRNA + 169 EF-Tu.GTP.ala2-tRNA + 169 EF-Tu.GTP.arg1-tRNA + 13 EF-Tu.GTP.argX-tRNA + 156 EF-Tu.GTP.asn1-tRNA + 169 EF-Tu.GTP.asp1-tRNA + 78 EF-Tu.GTP.cysT-tRNA + 130 EF-Tu.GTP.gln1-tRNA + 52 EF-Tu.GTP.gln2-tRNA + 221 EF-Tu.GTP.glu1-tRNA + 598 EF-Tu.GTP.gly1-tRNA + 13 EF-Tu.GTP.glyT-tRNA + 65 EF-Tu.GTP.glyU-tRNA + 39 EF-Tu.GTP.hisR-tRNA + 494 EF-Tu.GTP.ile1-tRNA + 13 EF-Tu.GTP.ile2-tRNA + 468 EF-Tu.GTP.leu1-tRNA + 65 EF-Tu.GTP.leu2-tRNA + 156 EF-Tu.GTP.leuU-tRNA + 39 EF-Tu.GTP.leuZ-tRNA + 299 EF-Tu.GTP.lys1-tRNA + 195 EF-Tu.GTP.met1-tRNA + 455 EF-Tu.GTP.phe1-tRNA + 117 EF-Tu.GTP.pro1-tRNA + 13 EF-Tu.GTP.pro2-tRNA + 65 EF-Tu.GTP.ser1-tRNA + 91 EF-Tu.GTP.ser2-tRNA + 52 EF-Tu.GTP.ser3-tRNA + 13 EF-Tu.GTP.serT-tRNA + 156 EF-Tu.GTP.serV-tRNA + 156 EF-Tu.GTP.thr1-tRNA + 13 EF-Tu.GTP.thr2-tRNA + 104 EF-Tu.GTP.thr3-tRNA + 39 EF-Tu.GTP.thrU-tRNA + 117 EF-Tu.GTP.trpT-tRNA + 247 EF-Tu.GTP.tyr1-tRNA + 234 EF-Tu.GTP.val1-tRNA + 65 EF-Tu.GTP.val2-tRNA + 65 EF-Tu.GTP.val3-tRNA + 30030 mg2 + rib_ini_b3666_13 -> rib_70_elo1_b3666_13_cplx. tl_elo_b3666_13_rib1, no gene assigned.
- 5993 H2O + rib_70_elo1_b3666_13_cplx -> 5993 EF-G.GDP + 5993 EF-Tu.GDP + 390 ala1_tRNA + 169 ala2_tRNA + 169 arg1_tRNA + 13 argX_tRNA + 156 asn1_tRNA + 169 asp1_tRNA + 78 cysT_tRNA + 13 fmet_tRNA + 130 gln1_tRNA + 52 gln2_tRNA + 221 glu1_tRNA + 598 gly1_tRNA + 13 glyT_tRNA + 65 glyU_tRNA + 11986 H+ + 39 hisR_tRNA + 494 ile1_tRNA + 13 ile2_tRNA + 468 leu1_tRNA + 65 leu2_tRNA + 156 leuU_tRNA + 39 leuZ_tRNA + 299 lys1_tRNA + 195 met1_tRNA + 30030 mg2 + 455 phe1_tRNA + 11986 Phosphate + 117 pro1_tRNA + 13 pro2_tRNA + rib_70_elo2_b3666_13_cplx + 65 ser1_tRNA + 91 ser2_tRNA + 52 ser3_tRNA + 13 serT_tRNA + 156 serV_tRNA + 156 thr1_tRNA + 13 thr2_tRNA + 104 thr3_tRNA + 39 thrU_tRNA + 117 trpT_tRNA + 247 tyr1_tRNA + 234 val1_tRNA + 65 val2_tRNA + 65 val3_tRNA. tl_elo_b3666_13_rib2, no gene assigned.
- 462 EF-G.GTP + 31 EF-Tu.GTP.ala1-tRNA + 13 EF-Tu.GTP.ala2-tRNA + 13 EF-Tu.GTP.arg1-tRNA + EF-Tu.GTP.argX-tRNA + 12 EF-Tu.GTP.asn1-tRNA + 13 EF-Tu.GTP.asp1-tRNA + 6 EF-Tu.GTP.cysT-tRNA + 10 EF-Tu.GTP.gln1-tRNA + 4 EF-Tu.GTP.gln2-tRNA + 17 EF-Tu.GTP.glu1-tRNA + 46 EF-Tu.GTP.gly1-tRNA + EF-Tu.GTP.glyT-tRNA + 5 EF-Tu.GTP.glyU-tRNA + 3 EF-Tu.GTP.hisR-tRNA + 38 EF-Tu.GTP.ile1-tRNA + EF-Tu.GTP.ile2-tRNA + 36 EF-Tu.GTP.leu1-tRNA + 5 EF-Tu.GTP.leu2-tRNA + 12 EF-Tu.GTP.leuU-tRNA + 3 EF-Tu.GTP.leuZ-tRNA + 23 EF-Tu.GTP.lys1-tRNA + 15 EF-Tu.GTP.met1-tRNA + 35 EF-Tu.GTP.phe1-tRNA + 9 EF-Tu.GTP.pro1-tRNA + EF-Tu.GTP.pro2-tRNA + 5 EF-Tu.GTP.ser1-tRNA + 7 EF-Tu.GTP.ser2-tRNA + 4 EF-Tu.GTP.ser3-tRNA + EF-Tu.GTP.serT-tRNA + 12 EF-Tu.GTP.serV-tRNA + 12 EF-Tu.GTP.thr1-tRNA + EF-Tu.GTP.thr2-tRNA + 8 EF-Tu.GTP.thr3-tRNA + 3 EF-Tu.GTP.thrU-tRNA + 9 EF-Tu.GTP.trpT-tRNA + 19 EF-Tu.GTP.tyr1-tRNA + 18 EF-Tu.GTP.val1-tRNA + 5 EF-Tu.GTP.val2-tRNA + 5 EF-Tu.GTP.val3-tRNA + 2310 mg2 + rib_ini_b3666_1 -> rib_70_elo1_b3666_1_cplx. tl_elo_b3666_1_rib1, no gene assigned.
- 461 H2O + rib_70_elo1_b3666_1_cplx -> 461 EF-G.GDP + 461 EF-Tu.GDP + 30 ala1_tRNA + 13 ala2_tRNA + 13 arg1_tRNA + argX_tRNA + 12 asn1_tRNA + 13 asp1_tRNA + 6 cysT_tRNA + fmet_tRNA + 10 gln1_tRNA + 4 gln2_tRNA + 17 glu1_tRNA + 46 gly1_tRNA + glyT_tRNA + 5 glyU_tRNA + 922 H+ + 3 hisR_tRNA + 38 ile1_tRNA + ile2_tRNA + 36 leu1_tRNA + 5 leu2_tRNA + 12 leuU_tRNA + 3 leuZ_tRNA + 23 lys1_tRNA + 15 met1_tRNA + 2310 mg2 + 35 phe1_tRNA + 922 Phosphate + 9 pro1_tRNA + pro2_tRNA + rib_70_elo2_b3666_1_cplx + 5 ser1_tRNA + 7 ser2_tRNA + 4 ser3_tRNA + serT_tRNA + 12 serV_tRNA + 12 thr1_tRNA + thr2_tRNA + 8 thr3_tRNA + 3 thrU_tRNA + 9 trpT_tRNA + 19 tyr1_tRNA + 18 val1_tRNA + 5 val2_tRNA + 5 val3_tRNA. tl_elo_b3666_1_rib2, no gene assigned.
- 12474 EF-G.GTP + 837 EF-Tu.GTP.ala1-tRNA + 351 EF-Tu.GTP.ala2-tRNA + 351 EF-Tu.GTP.arg1-tRNA + 27 EF-Tu.GTP.argX-tRNA + 324 EF-Tu.GTP.asn1-tRNA + 351 EF-Tu.GTP.asp1-tRNA + 162 EF-Tu.GTP.cysT-tRNA + 270 EF-Tu.GTP.gln1-tRNA + 108 EF-Tu.GTP.gln2-tRNA + 459 EF-Tu.GTP.glu1-tRNA + 1242 EF-Tu.GTP.gly1-tRNA + 27 EF-Tu.GTP.glyT-tRNA + 135 EF-Tu.GTP.glyU-tRNA + 81 EF-Tu.GTP.hisR-tRNA + 1026 EF-Tu.GTP.ile1-tRNA + 27 EF-Tu.GTP.ile2-tRNA + 972 EF-Tu.GTP.leu1-tRNA + 135 EF-Tu.GTP.leu2-tRNA + 324 EF-Tu.GTP.leuU-tRNA + 81 EF-Tu.GTP.leuZ-tRNA + 621 EF-Tu.GTP.lys1-tRNA + 405 EF-Tu.GTP.met1-tRNA + 945 EF-Tu.GTP.phe1-tRNA + 243 EF-Tu.GTP.pro1-tRNA + 27 EF-Tu.GTP.pro2-tRNA + 135 EF-Tu.GTP.ser1-tRNA + 189 EF-Tu.GTP.ser2-tRNA + 108 EF-Tu.GTP.ser3-tRNA + 27 EF-Tu.GTP.serT-tRNA + 324 EF-Tu.GTP.serV-tRNA + 324 EF-Tu.GTP.thr1-tRNA + 27 EF-Tu.GTP.thr2-tRNA + 216 EF-Tu.GTP.thr3-tRNA + 81 EF-Tu.GTP.thrU-tRNA + 243 EF-Tu.GTP.trpT-tRNA + 513 EF-Tu.GTP.tyr1-tRNA + 486 EF-Tu.GTP.val1-tRNA + 135 EF-Tu.GTP.val2-tRNA + 135 EF-Tu.GTP.val3-tRNA + 62370 mg2 + rib_ini_b3666_27 -> rib_70_elo1_b3666_27_cplx. tl_elo_b3666_27_rib1, no gene assigned.
- 12447 H2O + rib_70_elo1_b3666_27_cplx -> 12447 EF-G.GDP + 12447 EF-Tu.GDP + 810 ala1_tRNA + 351 ala2_tRNA + 351 arg1_tRNA + 27 argX_tRNA + 324 asn1_tRNA + 351 asp1_tRNA + 162 cysT_tRNA + 27 fmet_tRNA + 270 gln1_tRNA + 108 gln2_tRNA + 459 glu1_tRNA + 1242 gly1_tRNA + 27 glyT_tRNA + 135 glyU_tRNA + 24894 H+ + 81 hisR_tRNA + 1026 ile1_tRNA + 27 ile2_tRNA + 972 leu1_tRNA + 135 leu2_tRNA + 324 leuU_tRNA + 81 leuZ_tRNA + 621 lys1_tRNA + 405 met1_tRNA + 62370 mg2 + 945 phe1_tRNA + 24894 Phosphate + 243 pro1_tRNA + 27 pro2_tRNA + rib_70_elo2_b3666_27_cplx + 135 ser1_tRNA + 189 ser2_tRNA + 108 ser3_tRNA + 27 serT_tRNA + 324 serV_tRNA + 324 thr1_tRNA + 27 thr2_tRNA + 216 thr3_tRNA + 81 thrU_tRNA + 243 trpT_tRNA + 513 tyr1_tRNA + 486 val1_tRNA + 135 val2_tRNA + 135 val3_tRNA. tl_elo_b3666_27_rib2, no gene assigned.
- 95 EF-G.GTP + 2 EF-Tu.GTP.ala1-tRNA + EF-Tu.GTP.ala2-tRNA + 5 EF-Tu.GTP.arg1-tRNA + 7 EF-Tu.GTP.asn1-tRNA + 8 EF-Tu.GTP.asp1-tRNA + 2 EF-Tu.GTP.cysT-tRNA + 6 EF-Tu.GTP.gln1-tRNA + 2 EF-Tu.GTP.gln2-tRNA + 4 EF-Tu.GTP.glu1-tRNA + 3 EF-Tu.GTP.gly1-tRNA + 4 EF-Tu.GTP.hisR-tRNA + 6 EF-Tu.GTP.ile1-tRNA + EF-Tu.GTP.ile2-tRNA + 5 EF-Tu.GTP.leu1-tRNA + 3 EF-Tu.GTP.leuU-tRNA + EF-Tu.GTP.leuW-tRNA + 4 EF-Tu.GTP.lys1-tRNA + 3 EF-Tu.GTP.met1-tRNA + 5 EF-Tu.GTP.phe1-tRNA + 3 EF-Tu.GTP.pro1-tRNA + EF-Tu.GTP.ser1-tRNA + 3 EF-Tu.GTP.serV-tRNA + 2 EF-Tu.GTP.thr1-tRNA + EF-Tu.GTP.thr2-tRNA + EF-Tu.GTP.thr3-tRNA + EF-Tu.GTP.thrU-tRNA + EF-Tu.GTP.trpT-tRNA + 5 EF-Tu.GTP.val1-tRNA + 2 EF-Tu.GTP.val2-tRNA + 3 EF-Tu.GTP.val3-tRNA + 475 mg2 + rib_ini_b3670_1 -> rib_70_elo1_b3670_1_cplx. tl_elo_b3670_1_rib1, no gene assigned.
- 94 H2O + rib_70_elo1_b3670_1_cplx -> 94 EF-G.GDP + 94 EF-Tu.GDP + 2 ala1_tRNA + ala2_tRNA + 5 arg1_tRNA + 7 asn1_tRNA + 8 asp1_tRNA + 2 cysT_tRNA + fmet_tRNA + 5 gln1_tRNA + 2 gln2_tRNA + 4 glu1_tRNA + 3 gly1_tRNA + 188 H+ + 4 hisR_tRNA + 6 ile1_tRNA + ile2_tRNA + 5 leu1_tRNA + 3 leuU_tRNA + leuW_tRNA + 4 lys1_tRNA + 3 met1_tRNA + 475 mg2 + 5 phe1_tRNA + 188 Phosphate + 3 pro1_tRNA + rib_70_elo2_b3670_1_cplx + ser1_tRNA + 3 serV_tRNA + 2 thr1_tRNA + thr2_tRNA + thr3_tRNA + thrU_tRNA + trpT_tRNA + 5 val1_tRNA + 2 val2_tRNA + 3 val3_tRNA. tl_elo_b3670_1_rib2, no gene assigned.
- 190 EF-G.GTP + 4 EF-Tu.GTP.ala1-tRNA + 2 EF-Tu.GTP.ala2-tRNA + 10 EF-Tu.GTP.arg1-tRNA + 14 EF-Tu.GTP.asn1-tRNA + 16 EF-Tu.GTP.asp1-tRNA + 4 EF-Tu.GTP.cysT-tRNA + 12 EF-Tu.GTP.gln1-tRNA + 4 EF-Tu.GTP.gln2-tRNA + 8 EF-Tu.GTP.glu1-tRNA + 6 EF-Tu.GTP.gly1-tRNA + 8 EF-Tu.GTP.hisR-tRNA + 12 EF-Tu.GTP.ile1-tRNA + 2 EF-Tu.GTP.ile2-tRNA + 10 EF-Tu.GTP.leu1-tRNA + 6 EF-Tu.GTP.leuU-tRNA + 2 EF-Tu.GTP.leuW-tRNA + 8 EF-Tu.GTP.lys1-tRNA + 6 EF-Tu.GTP.met1-tRNA + 10 EF-Tu.GTP.phe1-tRNA + 6 EF-Tu.GTP.pro1-tRNA + 2 EF-Tu.GTP.ser1-tRNA + 6 EF-Tu.GTP.serV-tRNA + 4 EF-Tu.GTP.thr1-tRNA + 2 EF-Tu.GTP.thr2-tRNA + 2 EF-Tu.GTP.thr3-tRNA + 2 EF-Tu.GTP.thrU-tRNA + 2 EF-Tu.GTP.trpT-tRNA + 10 EF-Tu.GTP.val1-tRNA + 4 EF-Tu.GTP.val2-tRNA + 6 EF-Tu.GTP.val3-tRNA + 950 mg2 + rib_ini_b3670_2 -> rib_70_elo1_b3670_2_cplx. tl_elo_b3670_2_rib1, no gene assigned.
- 188 H2O + rib_70_elo1_b3670_2_cplx -> 188 EF-G.GDP + 188 EF-Tu.GDP + 4 ala1_tRNA + 2 ala2_tRNA + 10 arg1_tRNA + 14 asn1_tRNA + 16 asp1_tRNA + 4 cysT_tRNA + 2 fmet_tRNA + 10 gln1_tRNA + 4 gln2_tRNA + 8 glu1_tRNA + 6 gly1_tRNA + 376 H+ + 8 hisR_tRNA + 12 ile1_tRNA + 2 ile2_tRNA + 10 leu1_tRNA + 6 leuU_tRNA + 2 leuW_tRNA + 8 lys1_tRNA + 6 met1_tRNA + 950 mg2 + 10 phe1_tRNA + 376 Phosphate + 6 pro1_tRNA + rib_70_elo2_b3670_2_cplx + 2 ser1_tRNA + 6 serV_tRNA + 4 thr1_tRNA + 2 thr2_tRNA + 2 thr3_tRNA + 2 thrU_tRNA + 2 trpT_tRNA + 10 val1_tRNA + 4 val2_tRNA + 6 val3_tRNA. tl_elo_b3670_2_rib2, no gene assigned.
- 475 EF-G.GTP + 10 EF-Tu.GTP.ala1-tRNA + 5 EF-Tu.GTP.ala2-tRNA + 25 EF-Tu.GTP.arg1-tRNA + 35 EF-Tu.GTP.asn1-tRNA + 40 EF-Tu.GTP.asp1-tRNA + 10 EF-Tu.GTP.cysT-tRNA + 30 EF-Tu.GTP.gln1-tRNA + 10 EF-Tu.GTP.gln2-tRNA + 20 EF-Tu.GTP.glu1-tRNA + 15 EF-Tu.GTP.gly1-tRNA + 20 EF-Tu.GTP.hisR-tRNA + 30 EF-Tu.GTP.ile1-tRNA + 5 EF-Tu.GTP.ile2-tRNA + 25 EF-Tu.GTP.leu1-tRNA + 15 EF-Tu.GTP.leuU-tRNA + 5 EF-Tu.GTP.leuW-tRNA + 20 EF-Tu.GTP.lys1-tRNA + 15 EF-Tu.GTP.met1-tRNA + 25 EF-Tu.GTP.phe1-tRNA + 15 EF-Tu.GTP.pro1-tRNA + 5 EF-Tu.GTP.ser1-tRNA + 15 EF-Tu.GTP.serV-tRNA + 10 EF-Tu.GTP.thr1-tRNA + 5 EF-Tu.GTP.thr2-tRNA + 5 EF-Tu.GTP.thr3-tRNA + 5 EF-Tu.GTP.thrU-tRNA + 5 EF-Tu.GTP.trpT-tRNA + 25 EF-Tu.GTP.val1-tRNA + 10 EF-Tu.GTP.val2-tRNA + 15 EF-Tu.GTP.val3-tRNA + 2375 mg2 + rib_ini_b3670_5 -> rib_70_elo1_b3670_5_cplx. tl_elo_b3670_5_rib1, no gene assigned.
- 470 H2O + rib_70_elo1_b3670_5_cplx -> 470 EF-G.GDP + 470 EF-Tu.GDP + 10 ala1_tRNA + 5 ala2_tRNA + 25 arg1_tRNA + 35 asn1_tRNA + 40 asp1_tRNA + 10 cysT_tRNA + 5 fmet_tRNA + 25 gln1_tRNA + 10 gln2_tRNA + 20 glu1_tRNA + 15 gly1_tRNA + 940 H+ + 20 hisR_tRNA + 30 ile1_tRNA + 5 ile2_tRNA + 25 leu1_tRNA + 15 leuU_tRNA + 5 leuW_tRNA + 20 lys1_tRNA + 15 met1_tRNA + 2375 mg2 + 25 phe1_tRNA + 940 Phosphate + 15 pro1_tRNA + rib_70_elo2_b3670_5_cplx + 5 ser1_tRNA + 15 serV_tRNA + 10 thr1_tRNA + 5 thr2_tRNA + 5 thr3_tRNA + 5 thrU_tRNA + 5 trpT_tRNA + 25 val1_tRNA + 10 val2_tRNA + 15 val3_tRNA. tl_elo_b3670_5_rib2, no gene assigned.
- 8976 EF-G.GTP + 752 EF-Tu.GTP.ala1-tRNA + 384 EF-Tu.GTP.ala2-tRNA + 320 EF-Tu.GTP.arg1-tRNA + 16 EF-Tu.GTP.argU-tRNA + 48 EF-Tu.GTP.argX-tRNA + 304 EF-Tu.GTP.asn1-tRNA + 464 EF-Tu.GTP.asp1-tRNA + 144 EF-Tu.GTP.cysT-tRNA + 400 EF-Tu.GTP.gln1-tRNA + 144 EF-Tu.GTP.gln2-tRNA + 480 EF-Tu.GTP.glu1-tRNA + 608 EF-Tu.GTP.gly1-tRNA + 48 EF-Tu.GTP.glyT-tRNA + 64 EF-Tu.GTP.glyU-tRNA + 224 EF-Tu.GTP.hisR-tRNA + 720 EF-Tu.GTP.ile1-tRNA + 32 EF-Tu.GTP.ile2-tRNA + 448 EF-Tu.GTP.leu1-tRNA + 176 EF-Tu.GTP.leu2-tRNA + 80 EF-Tu.GTP.leuU-tRNA + 48 EF-Tu.GTP.leuZ-tRNA + 288 EF-Tu.GTP.lys1-tRNA + 320 EF-Tu.GTP.met1-tRNA + 272 EF-Tu.GTP.phe1-tRNA + 352 EF-Tu.GTP.pro1-tRNA + 80 EF-Tu.GTP.pro2-tRNA + 80 EF-Tu.GTP.proL-tRNA + 80 EF-Tu.GTP.proM-tRNA + 48 EF-Tu.GTP.ser1-tRNA + 32 EF-Tu.GTP.ser2-tRNA + 64 EF-Tu.GTP.ser3-tRNA + 32 EF-Tu.GTP.serT-tRNA + 192 EF-Tu.GTP.serV-tRNA + 272 EF-Tu.GTP.thr1-tRNA + 64 EF-Tu.GTP.thr2-tRNA + 64 EF-Tu.GTP.thr3-tRNA + 64 EF-Tu.GTP.thrU-tRNA + 64 EF-Tu.GTP.trpT-tRNA + 160 EF-Tu.GTP.tyr1-tRNA + 304 EF-Tu.GTP.val1-tRNA + 96 EF-Tu.GTP.val2-tRNA + 144 EF-Tu.GTP.val3-tRNA + 44880 mg2 + rib_ini_b3671_16 -> rib_70_elo1_b3671_16_cplx. tl_elo_b3671_16_rib1, no gene assigned.
- 8960 H2O + rib_70_elo1_b3671_16_cplx -> 8960 EF-G.GDP + 8960 EF-Tu.GDP + 752 ala1_tRNA + 384 ala2_tRNA + 320 arg1_tRNA + 16 argU_tRNA + 48 argX_tRNA + 304 asn1_tRNA + 464 asp1_tRNA + 144 cysT_tRNA + 16 fmet_tRNA + 400 gln1_tRNA + 144 gln2_tRNA + 464 glu1_tRNA + 608 gly1_tRNA + 48 glyT_tRNA + 64 glyU_tRNA + 17920 H+ + 224 hisR_tRNA + 720 ile1_tRNA + 32 ile2_tRNA + 448 leu1_tRNA + 176 leu2_tRNA + 80 leuU_tRNA + 48 leuZ_tRNA + 288 lys1_tRNA + 320 met1_tRNA + 44880 mg2 + 272 phe1_tRNA + 17920 Phosphate + 352 pro1_tRNA + 80 pro2_tRNA + 80 proL_tRNA + 80 proM_tRNA + rib_70_elo2_b3671_16_cplx + 48 ser1_tRNA + 32 ser2_tRNA + 64 ser3_tRNA + 32 serT_tRNA + 192 serV_tRNA + 272 thr1_tRNA + 64 thr2_tRNA + 64 thr3_tRNA + 64 thrU_tRNA + 64 trpT_tRNA + 160 tyr1_tRNA + 304 val1_tRNA + 96 val2_tRNA + 144 val3_tRNA. tl_elo_b3671_16_rib2, no gene assigned.
- 561 EF-G.GTP + 47 EF-Tu.GTP.ala1-tRNA + 24 EF-Tu.GTP.ala2-tRNA + 20 EF-Tu.GTP.arg1-tRNA + EF-Tu.GTP.argU-tRNA + 3 EF-Tu.GTP.argX-tRNA + 19 EF-Tu.GTP.asn1-tRNA + 29 EF-Tu.GTP.asp1-tRNA + 9 EF-Tu.GTP.cysT-tRNA + 25 EF-Tu.GTP.gln1-tRNA + 9 EF-Tu.GTP.gln2-tRNA + 30 EF-Tu.GTP.glu1-tRNA + 38 EF-Tu.GTP.gly1-tRNA + 3 EF-Tu.GTP.glyT-tRNA + 4 EF-Tu.GTP.glyU-tRNA + 14 EF-Tu.GTP.hisR-tRNA + 45 EF-Tu.GTP.ile1-tRNA + 2 EF-Tu.GTP.ile2-tRNA + 28 EF-Tu.GTP.leu1-tRNA + 11 EF-Tu.GTP.leu2-tRNA + 5 EF-Tu.GTP.leuU-tRNA + 3 EF-Tu.GTP.leuZ-tRNA + 18 EF-Tu.GTP.lys1-tRNA + 20 EF-Tu.GTP.met1-tRNA + 17 EF-Tu.GTP.phe1-tRNA + 22 EF-Tu.GTP.pro1-tRNA + 5 EF-Tu.GTP.pro2-tRNA + 5 EF-Tu.GTP.proL-tRNA + 5 EF-Tu.GTP.proM-tRNA + 3 EF-Tu.GTP.ser1-tRNA + 2 EF-Tu.GTP.ser2-tRNA + 4 EF-Tu.GTP.ser3-tRNA + 2 EF-Tu.GTP.serT-tRNA + 12 EF-Tu.GTP.serV-tRNA + 17 EF-Tu.GTP.thr1-tRNA + 4 EF-Tu.GTP.thr2-tRNA + 4 EF-Tu.GTP.thr3-tRNA + 4 EF-Tu.GTP.thrU-tRNA + 4 EF-Tu.GTP.trpT-tRNA + 10 EF-Tu.GTP.tyr1-tRNA + 19 EF-Tu.GTP.val1-tRNA + 6 EF-Tu.GTP.val2-tRNA + 9 EF-Tu.GTP.val3-tRNA + 2805 mg2 + rib_ini_b3671_1 -> rib_70_elo1_b3671_1_cplx. tl_elo_b3671_1_rib1, no gene assigned.
- 560 H2O + rib_70_elo1_b3671_1_cplx -> 560 EF-G.GDP + 560 EF-Tu.GDP + 47 ala1_tRNA + 24 ala2_tRNA + 20 arg1_tRNA + argU_tRNA + 3 argX_tRNA + 19 asn1_tRNA + 29 asp1_tRNA + 9 cysT_tRNA + fmet_tRNA + 25 gln1_tRNA + 9 gln2_tRNA + 29 glu1_tRNA + 38 gly1_tRNA + 3 glyT_tRNA + 4 glyU_tRNA + 1120 H+ + 14 hisR_tRNA + 45 ile1_tRNA + 2 ile2_tRNA + 28 leu1_tRNA + 11 leu2_tRNA + 5 leuU_tRNA + 3 leuZ_tRNA + 18 lys1_tRNA + 20 met1_tRNA + 2805 mg2 + 17 phe1_tRNA + 1120 Phosphate + 22 pro1_tRNA + 5 pro2_tRNA + 5 proL_tRNA + 5 proM_tRNA + rib_70_elo2_b3671_1_cplx + 3 ser1_tRNA + 2 ser2_tRNA + 4 ser3_tRNA + 2 serT_tRNA + 12 serV_tRNA + 17 thr1_tRNA + 4 thr2_tRNA + 4 thr3_tRNA + 4 thrU_tRNA + 4 trpT_tRNA + 10 tyr1_tRNA + 19 val1_tRNA + 6 val2_tRNA + 9 val3_tRNA. tl_elo_b3671_1_rib2, no gene assigned.
- 18513 EF-G.GTP + 1551 EF-Tu.GTP.ala1-tRNA + 792 EF-Tu.GTP.ala2-tRNA + 660 EF-Tu.GTP.arg1-tRNA + 33 EF-Tu.GTP.argU-tRNA + 99 EF-Tu.GTP.argX-tRNA + 627 EF-Tu.GTP.asn1-tRNA + 957 EF-Tu.GTP.asp1-tRNA + 297 EF-Tu.GTP.cysT-tRNA + 825 EF-Tu.GTP.gln1-tRNA + 297 EF-Tu.GTP.gln2-tRNA + 990 EF-Tu.GTP.glu1-tRNA + 1254 EF-Tu.GTP.gly1-tRNA + 99 EF-Tu.GTP.glyT-tRNA + 132 EF-Tu.GTP.glyU-tRNA + 462 EF-Tu.GTP.hisR-tRNA + 1485 EF-Tu.GTP.ile1-tRNA + 66 EF-Tu.GTP.ile2-tRNA + 924 EF-Tu.GTP.leu1-tRNA + 363 EF-Tu.GTP.leu2-tRNA + 165 EF-Tu.GTP.leuU-tRNA + 99 EF-Tu.GTP.leuZ-tRNA + 594 EF-Tu.GTP.lys1-tRNA + 660 EF-Tu.GTP.met1-tRNA + 561 EF-Tu.GTP.phe1-tRNA + 726 EF-Tu.GTP.pro1-tRNA + 165 EF-Tu.GTP.pro2-tRNA + 165 EF-Tu.GTP.proL-tRNA + 165 EF-Tu.GTP.proM-tRNA + 99 EF-Tu.GTP.ser1-tRNA + 66 EF-Tu.GTP.ser2-tRNA + 132 EF-Tu.GTP.ser3-tRNA + 66 EF-Tu.GTP.serT-tRNA + 396 EF-Tu.GTP.serV-tRNA + 561 EF-Tu.GTP.thr1-tRNA + 132 EF-Tu.GTP.thr2-tRNA + 132 EF-Tu.GTP.thr3-tRNA + 132 EF-Tu.GTP.thrU-tRNA + 132 EF-Tu.GTP.trpT-tRNA + 330 EF-Tu.GTP.tyr1-tRNA + 627 EF-Tu.GTP.val1-tRNA + 198 EF-Tu.GTP.val2-tRNA + 297 EF-Tu.GTP.val3-tRNA + 92565 mg2 + rib_ini_b3671_33 -> rib_70_elo1_b3671_33_cplx. tl_elo_b3671_33_rib1, no gene assigned.
- 18480 H2O + rib_70_elo1_b3671_33_cplx -> 18480 EF-G.GDP + 18480 EF-Tu.GDP + 1551 ala1_tRNA + 792 ala2_tRNA + 660 arg1_tRNA + 33 argU_tRNA + 99 argX_tRNA + 627 asn1_tRNA + 957 asp1_tRNA + 297 cysT_tRNA + 33 fmet_tRNA + 825 gln1_tRNA + 297 gln2_tRNA + 957 glu1_tRNA + 1254 gly1_tRNA + 99 glyT_tRNA + 132 glyU_tRNA + 36960 H+ + 462 hisR_tRNA + 1485 ile1_tRNA + 66 ile2_tRNA + 924 leu1_tRNA + 363 leu2_tRNA + 165 leuU_tRNA + 99 leuZ_tRNA + 594 lys1_tRNA + 660 met1_tRNA + 92565 mg2 + 561 phe1_tRNA + 36960 Phosphate + 726 pro1_tRNA + 165 pro2_tRNA + 165 proL_tRNA + 165 proM_tRNA + rib_70_elo2_b3671_33_cplx + 99 ser1_tRNA + 66 ser2_tRNA + 132 ser3_tRNA + 66 serT_tRNA + 396 serV_tRNA + 561 thr1_tRNA + 132 thr2_tRNA + 132 thr3_tRNA + 132 thrU_tRNA + 132 trpT_tRNA + 330 tyr1_tRNA + 627 val1_tRNA + 198 val2_tRNA + 297 val3_tRNA. tl_elo_b3671_33_rib2, no gene assigned.
- 31 EF-G.GTP + 4 EF-Tu.GTP.ala1-tRNA + EF-Tu.GTP.ala2-tRNA + EF-Tu.GTP.arg1-tRNA + 2 EF-Tu.GTP.asn1-tRNA + EF-Tu.GTP.gly1-tRNA + EF-Tu.GTP.leuU-tRNA + 2 EF-Tu.GTP.leuW-tRNA + EF-Tu.GTP.lys1-tRNA + EF-Tu.GTP.met1-tRNA + EF-Tu.GTP.pro1-tRNA + 2 EF-Tu.GTP.proM-tRNA + 2 EF-Tu.GTP.ser1-tRNA + 3 EF-Tu.GTP.thr2-tRNA + 5 EF-Tu.GTP.val1-tRNA + 4 EF-Tu.GTP.val2-tRNA + 155 mg2 + rib_ini_b3672_1 -> rib_70_elo1_b3672_1_cplx. tl_elo_b3672_1_rib1, no gene assigned.
- 30 H2O + rib_70_elo1_b3672_1_cplx -> 30 EF-G.GDP + 30 EF-Tu.GDP + 4 ala1_tRNA + ala2_tRNA + arg1_tRNA + 2 asn1_tRNA + fmet_tRNA + gly1_tRNA + 60 H+ + leuU_tRNA + 2 leuW_tRNA + lys1_tRNA + met1_tRNA + 155 mg2 + 60 Phosphate + 2 proM_tRNA + rib_70_elo2_b3672_1_cplx + 2 ser1_tRNA + 3 thr2_tRNA + 5 val1_tRNA + 4 val2_tRNA. tl_elo_b3672_1_rib2, no gene assigned.
- 6944 EF-G.GTP + 350 EF-Tu.GTP.ala1-tRNA + 112 EF-Tu.GTP.ala2-tRNA + 364 EF-Tu.GTP.arg1-tRNA + 70 EF-Tu.GTP.argX-tRNA + 336 EF-Tu.GTP.asn1-tRNA + 616 EF-Tu.GTP.asp1-tRNA + 112 EF-Tu.GTP.cysT-tRNA + 112 EF-Tu.GTP.gln1-tRNA + 112 EF-Tu.GTP.gln2-tRNA + 420 EF-Tu.GTP.glu1-tRNA + 294 EF-Tu.GTP.gly1-tRNA + 28 EF-Tu.GTP.glyT-tRNA + 112 EF-Tu.GTP.glyU-tRNA + 238 EF-Tu.GTP.hisR-tRNA + 350 EF-Tu.GTP.ile1-tRNA + 238 EF-Tu.GTP.leu1-tRNA + 14 EF-Tu.GTP.leu2-tRNA + 112 EF-Tu.GTP.leuU-tRNA + 42 EF-Tu.GTP.leuW-tRNA + 84 EF-Tu.GTP.leuZ-tRNA + 294 EF-Tu.GTP.lys1-tRNA + 210 EF-Tu.GTP.met1-tRNA + 322 EF-Tu.GTP.phe1-tRNA + 266 EF-Tu.GTP.pro1-tRNA + 42 EF-Tu.GTP.pro2-tRNA + 14 EF-Tu.GTP.proL-tRNA + 154 EF-Tu.GTP.proM-tRNA + 56 EF-Tu.GTP.ser1-tRNA + 56 EF-Tu.GTP.ser3-tRNA + 14 EF-Tu.GTP.serT-tRNA + 182 EF-Tu.GTP.serV-tRNA + 196 EF-Tu.GTP.thr1-tRNA + 28 EF-Tu.GTP.thr2-tRNA + 98 EF-Tu.GTP.thr3-tRNA + 28 EF-Tu.GTP.thrU-tRNA + 168 EF-Tu.GTP.trpT-tRNA + 336 EF-Tu.GTP.tyr1-tRNA + 168 EF-Tu.GTP.val1-tRNA + 112 EF-Tu.GTP.val2-tRNA + 84 EF-Tu.GTP.val3-tRNA + 34720 mg2 + rib_ini_b3678_14 -> rib_70_elo1_b3678_14_cplx. tl_elo_b3678_14_rib1, no gene assigned.
- 6930 H2O + rib_70_elo1_b3678_14_cplx -> 6930 EF-G.GDP + 6930 EF-Tu.GDP + 350 ala1_tRNA + 112 ala2_tRNA + 364 arg1_tRNA + 70 argX_tRNA + 336 asn1_tRNA + 616 asp1_tRNA + 112 cysT_tRNA + 14 fmet_tRNA + 112 gln1_tRNA + 112 gln2_tRNA + 420 glu1_tRNA + 294 gly1_tRNA + 28 glyT_tRNA + 112 glyU_tRNA + 13860 H+ + 238 hisR_tRNA + 350 ile1_tRNA + 238 leu1_tRNA + 14 leu2_tRNA + 112 leuU_tRNA + 42 leuW_tRNA + 84 leuZ_tRNA + 294 lys1_tRNA + 210 met1_tRNA + 34720 mg2 + 308 phe1_tRNA + 13860 Phosphate + 266 pro1_tRNA + 42 pro2_tRNA + 14 proL_tRNA + 154 proM_tRNA + rib_70_elo2_b3678_14_cplx + 56 ser1_tRNA + 56 ser3_tRNA + 14 serT_tRNA + 182 serV_tRNA + 196 thr1_tRNA + 28 thr2_tRNA + 98 thr3_tRNA + 28 thrU_tRNA + 168 trpT_tRNA + 336 tyr1_tRNA + 168 val1_tRNA + 112 val2_tRNA + 84 val3_tRNA. tl_elo_b3678_14_rib2, no gene assigned.
- 496 EF-G.GTP + 25 EF-Tu.GTP.ala1-tRNA + 8 EF-Tu.GTP.ala2-tRNA + 26 EF-Tu.GTP.arg1-tRNA + 5 EF-Tu.GTP.argX-tRNA + 24 EF-Tu.GTP.asn1-tRNA + 44 EF-Tu.GTP.asp1-tRNA + 8 EF-Tu.GTP.cysT-tRNA + 8 EF-Tu.GTP.gln1-tRNA + 8 EF-Tu.GTP.gln2-tRNA + 30 EF-Tu.GTP.glu1-tRNA + 21 EF-Tu.GTP.gly1-tRNA + 2 EF-Tu.GTP.glyT-tRNA + 8 EF-Tu.GTP.glyU-tRNA + 17 EF-Tu.GTP.hisR-tRNA + 25 EF-Tu.GTP.ile1-tRNA + 17 EF-Tu.GTP.leu1-tRNA + EF-Tu.GTP.leu2-tRNA + 8 EF-Tu.GTP.leuU-tRNA + 3 EF-Tu.GTP.leuW-tRNA + 6 EF-Tu.GTP.leuZ-tRNA + 21 EF-Tu.GTP.lys1-tRNA + 15 EF-Tu.GTP.met1-tRNA + 23 EF-Tu.GTP.phe1-tRNA + 19 EF-Tu.GTP.pro1-tRNA + 3 EF-Tu.GTP.pro2-tRNA + EF-Tu.GTP.proL-tRNA + 11 EF-Tu.GTP.proM-tRNA + 4 EF-Tu.GTP.ser1-tRNA + 4 EF-Tu.GTP.ser3-tRNA + EF-Tu.GTP.serT-tRNA + 13 EF-Tu.GTP.serV-tRNA + 14 EF-Tu.GTP.thr1-tRNA + 2 EF-Tu.GTP.thr2-tRNA + 7 EF-Tu.GTP.thr3-tRNA + 2 EF-Tu.GTP.thrU-tRNA + 12 EF-Tu.GTP.trpT-tRNA + 24 EF-Tu.GTP.tyr1-tRNA + 12 EF-Tu.GTP.val1-tRNA + 8 EF-Tu.GTP.val2-tRNA + 6 EF-Tu.GTP.val3-tRNA + 2480 mg2 + rib_ini_b3678_1 -> rib_70_elo1_b3678_1_cplx. tl_elo_b3678_1_rib1, no gene assigned.
- 495 H2O + rib_70_elo1_b3678_1_cplx -> 495 EF-G.GDP + 495 EF-Tu.GDP + 25 ala1_tRNA + 8 ala2_tRNA + 26 arg1_tRNA + 5 argX_tRNA + 24 asn1_tRNA + 44 asp1_tRNA + 8 cysT_tRNA + fmet_tRNA + 8 gln1_tRNA + 8 gln2_tRNA + 30 glu1_tRNA + 21 gly1_tRNA + 2 glyT_tRNA + 8 glyU_tRNA + 990 H+ + 17 hisR_tRNA + 25 ile1_tRNA + 17 leu1_tRNA + leu2_tRNA + 8 leuU_tRNA + 3 leuW_tRNA + 6 leuZ_tRNA + 21 lys1_tRNA + 15 met1_tRNA + 2480 mg2 + 22 phe1_tRNA + 990 Phosphate + 19 pro1_tRNA + 3 pro2_tRNA + proL_tRNA + 11 proM_tRNA + rib_70_elo2_b3678_1_cplx + 4 ser1_tRNA + 4 ser3_tRNA + serT_tRNA + 13 serV_tRNA + 14 thr1_tRNA + 2 thr2_tRNA + 7 thr3_tRNA + 2 thrU_tRNA + 12 trpT_tRNA + 24 tyr1_tRNA + 12 val1_tRNA + 8 val2_tRNA + 6 val3_tRNA. tl_elo_b3678_1_rib2, no gene assigned.
- 14384 EF-G.GTP + 725 EF-Tu.GTP.ala1-tRNA + 232 EF-Tu.GTP.ala2-tRNA + 754 EF-Tu.GTP.arg1-tRNA + 145 EF-Tu.GTP.argX-tRNA + 696 EF-Tu.GTP.asn1-tRNA + 1276 EF-Tu.GTP.asp1-tRNA + 232 EF-Tu.GTP.cysT-tRNA + 232 EF-Tu.GTP.gln1-tRNA + 232 EF-Tu.GTP.gln2-tRNA + 870 EF-Tu.GTP.glu1-tRNA + 609 EF-Tu.GTP.gly1-tRNA + 58 EF-Tu.GTP.glyT-tRNA + 232 EF-Tu.GTP.glyU-tRNA + 493 EF-Tu.GTP.hisR-tRNA + 725 EF-Tu.GTP.ile1-tRNA + 493 EF-Tu.GTP.leu1-tRNA + 29 EF-Tu.GTP.leu2-tRNA + 232 EF-Tu.GTP.leuU-tRNA + 87 EF-Tu.GTP.leuW-tRNA + 174 EF-Tu.GTP.leuZ-tRNA + 609 EF-Tu.GTP.lys1-tRNA + 435 EF-Tu.GTP.met1-tRNA + 667 EF-Tu.GTP.phe1-tRNA + 551 EF-Tu.GTP.pro1-tRNA + 87 EF-Tu.GTP.pro2-tRNA + 29 EF-Tu.GTP.proL-tRNA + 319 EF-Tu.GTP.proM-tRNA + 116 EF-Tu.GTP.ser1-tRNA + 116 EF-Tu.GTP.ser3-tRNA + 29 EF-Tu.GTP.serT-tRNA + 377 EF-Tu.GTP.serV-tRNA + 406 EF-Tu.GTP.thr1-tRNA + 58 EF-Tu.GTP.thr2-tRNA + 203 EF-Tu.GTP.thr3-tRNA + 58 EF-Tu.GTP.thrU-tRNA + 348 EF-Tu.GTP.trpT-tRNA + 696 EF-Tu.GTP.tyr1-tRNA + 348 EF-Tu.GTP.val1-tRNA + 232 EF-Tu.GTP.val2-tRNA + 174 EF-Tu.GTP.val3-tRNA + 71920 mg2 + rib_ini_b3678_29 -> rib_70_elo1_b3678_29_cplx. tl_elo_b3678_29_rib1, no gene assigned.
- 14355 H2O + rib_70_elo1_b3678_29_cplx -> 14355 EF-G.GDP + 14355 EF-Tu.GDP + 725 ala1_tRNA + 232 ala2_tRNA + 754 arg1_tRNA + 145 argX_tRNA + 696 asn1_tRNA + 1276 asp1_tRNA + 232 cysT_tRNA + 29 fmet_tRNA + 232 gln1_tRNA + 232 gln2_tRNA + 870 glu1_tRNA + 609 gly1_tRNA + 58 glyT_tRNA + 232 glyU_tRNA + 28710 H+ + 493 hisR_tRNA + 725 ile1_tRNA + 493 leu1_tRNA + 29 leu2_tRNA + 232 leuU_tRNA + 87 leuW_tRNA + 174 leuZ_tRNA + 609 lys1_tRNA + 435 met1_tRNA + 71920 mg2 + 638 phe1_tRNA + 28710 Phosphate + 551 pro1_tRNA + 87 pro2_tRNA + 29 proL_tRNA + 319 proM_tRNA + rib_70_elo2_b3678_29_cplx + 116 ser1_tRNA + 116 ser3_tRNA + 29 serT_tRNA + 377 serV_tRNA + 406 thr1_tRNA + 58 thr2_tRNA + 203 thr3_tRNA + 58 thrU_tRNA + 348 trpT_tRNA + 696 tyr1_tRNA + 348 val1_tRNA + 232 val2_tRNA + 174 val3_tRNA. tl_elo_b3678_29_rib2, no gene assigned.
- 9120 EF-G.GTP + 592 EF-Tu.GTP.ala1-tRNA + 272 EF-Tu.GTP.ala2-tRNA + 240 EF-Tu.GTP.arg1-tRNA + 16 EF-Tu.GTP.argX-tRNA + 304 EF-Tu.GTP.asn1-tRNA + 256 EF-Tu.GTP.asp1-tRNA + 80 EF-Tu.GTP.cysT-tRNA + 160 EF-Tu.GTP.gln1-tRNA + 112 EF-Tu.GTP.gln2-tRNA + 160 EF-Tu.GTP.glu1-tRNA + 592 EF-Tu.GTP.gly1-tRNA + 64 EF-Tu.GTP.glyT-tRNA + 192 EF-Tu.GTP.glyU-tRNA + 112 EF-Tu.GTP.hisR-tRNA + 864 EF-Tu.GTP.ile1-tRNA + 16 EF-Tu.GTP.ile2-tRNA + 560 EF-Tu.GTP.leu1-tRNA + 128 EF-Tu.GTP.leu2-tRNA + 176 EF-Tu.GTP.leuU-tRNA + 128 EF-Tu.GTP.leuW-tRNA + 144 EF-Tu.GTP.leuZ-tRNA + 352 EF-Tu.GTP.lys1-tRNA + 288 EF-Tu.GTP.met1-tRNA + 640 EF-Tu.GTP.phe1-tRNA + 288 EF-Tu.GTP.pro1-tRNA + 48 EF-Tu.GTP.proL-tRNA + 64 EF-Tu.GTP.proM-tRNA + 64 EF-Tu.GTP.ser1-tRNA + 16 EF-Tu.GTP.ser2-tRNA + 96 EF-Tu.GTP.ser3-tRNA + 80 EF-Tu.GTP.serT-tRNA + 224 EF-Tu.GTP.serV-tRNA + 256 EF-Tu.GTP.thr1-tRNA + 32 EF-Tu.GTP.thr2-tRNA + 192 EF-Tu.GTP.thr3-tRNA + 32 EF-Tu.GTP.thrU-tRNA + 160 EF-Tu.GTP.trpT-tRNA + 304 EF-Tu.GTP.tyr1-tRNA + 496 EF-Tu.GTP.val1-tRNA + 208 EF-Tu.GTP.val2-tRNA + 112 EF-Tu.GTP.val3-tRNA + 45600 mg2 + rib_ini_b3679_16 -> rib_70_elo1_b3679_16_cplx. tl_elo_b3679_16_rib1, no gene assigned.